AGORA2 Escherichia coli O157 H7 str 1125: Sulfur metabolism
Organism: Escherichia coli O157 H7 str 1125
7 reactions and 9 genes.

- ATP + GTP + H2O + sulfate -> 5-adenylyl sulfate(2-) + GDP + phosphate + Diphosphate in the cytosol. Sulfate adenyltransferase (EC 2.7.7.4), encoded by ECF_RS14175 and ECF_RS14170.
- 2-Oxoglutarate + O2 + Taurine -> Aminoacetaldehyde + CO2 + H+ + Sulfite + Succinate in the cytosol. Taurine dioxygenase (EC 1.14.11.17), encoded by ECF_RS20875.
- 5 H+ + 3 NADPH + Sulfite -> 3 H2O + Hydrogen sulfide + 3 NADP+ in the cytosol. sulfite reductase (NADPH2) (EC 1.8.1.2), encoded by 997825.3.2454_14.peg or 997825.3.2455_15.peg.
- hydrogen cyanide + thiosulfate(2-) <-> H+ + Sulfite + thiocyanate in the cytosol. Thiosulfate Sulfurtransferase (EC 2.8.1.1), encoded by ECF_RS17860.
- Reduced FMN + O2 + Taurine -> Aminoacetaldehyde + FMN + H2O + H+ + Sulfite in the cytosol. FMN-dependent monooxygenase taurine, encoded by ECF_RS02555.
- H2O + Phosphoadenosine phosphosulfate + Reduced thioredoxin -> AMP + 2 H+ + phosphate + Sulfite + Oxidized thioredoxin in the cytosol. AMP,sulfite:thioredoxin-disulfide oxidoreductase(adenosine-5-phosphosulfate-forming) (EC 1.8.4.10), encoded by unknown gene and ECF_RS14130.
- H+ + NADPH + Oxidized thioredoxin <-> NADP+ + Reduced thioredoxin in the cytosol. Thioredoxin reductase (EC 1.8.1.9), encoded by ECF_RS02330.

Genes: ECF_RS14130, ECF_RS14175, ECF_RS14170, 997825.3.2454_14.peg, 997825.3.2455_15.peg, ECF_RS20875, ECF_RS02555, ECF_RS17860, ECF_RS02330